Cardiolipin Biosynthesis CL(14:0/15:0/i-19:0/22:0) (PW201315)

Organism: Homo sapiens
Category: Metabolic

Description:
Cardiolipin (CL) is an important component of the inner mitochondrial membrane where it constitutes about 20% of the total lipid composition. It is essential for the optimal function of numerous enzymes that are involved in mitochondrial energy metabolism (Wikipedia). Cardiolipin biosynthesis occurs mainly in the mitochondria, but there also exists an alternative synthesis route for CDP-diacylglycerol that takes place in the endoplasmic reticulum. This second route may supplement this pathway. All membrane-localized enzymes are coloured dark green in the image. First, dihydroxyacetone phosphate (or glycerone phosphate) from glycolysis is used by the cytosolic enzyme glycerol-3-phosphate dehydrogenase [NAD(+)] to synthesize sn-glycerol 3-phosphate. Second, the mitochondrial outer membrane enzyme glycerol-3-phosphate acyltransferase esterifies an acyl-group to the sn-1 position of sn-glycerol 3-phosphate to form 1-acyl-sn-glycerol 3-phosphate (lysophosphatidic acid or LPA). Third, the enzyme 1-acyl-sn-glycerol-3-phosphate acyltransferase converts LPA into phosphatidic acid (PA or 1,2-diacyl-sn-glycerol 3-phosphate) by esterifying an acyl-group to the sn-2 position of the glycerol backbone. PA is then transferred to the inner mitochondrial membrane to continue cardiolipin synthesis. Fourth, magnesium-dependent phosphatidate cytidylyltransferase catalyzes the conversion of PA into CDP-diacylglycerol. Fifth, CDP-diacylglycerol--glycerol-3-phosphate 3-phosphatidyltransferase synthesizes phosphatidylglycerophosphate (PGP). Sixth, phosphatidylglycerophosphatase and protein-tyrosine phosphatase dephosphorylates PGP to form phosphatidylglycerol (PG). Last, cardiolipin synthase catalyzes the synthesis of cardiolipin by transferring a phosphatidyl group from a second CDP-diacylglycerol to PG. It requires a divalent metal cation cofactor.

References:
PMID 16678169, PMID 21173190, PMID 22409430, PMID 16460752